A KEGG organism pathway
Organism: Colletotrichum lupini (Eukaryotes > Fungi > Ascomycetes > Sordariomycetes)
Projected from a reference pathway through KEGG orthologs, so not all of it need apply to this organism.
Only part of this genome's gene assignments is listed here.

## Reaction sequence 1
(1) Oxaloacetate + Acetyl-CoA => Citrate. Citrate + CoA <=> Acetyl-CoA + H2O + Oxaloacetate (R00351, EC 2.3.3.1). Catalysed by citrate synthase: CLUP02_00684, CLUP02_09417, CLUP02_15099, CLUP02_16843.
(2) Citrate => Isocitrate. Citrate <=> cis-Aconitate + H2O (R01325, EC 4.2.1.3). Catalysed by aconitate hydratase: CLUP02_12452, CLUP02_14234. Then: Isocitrate <=> cis-Aconitate + H2O (R01900, EC 4.2.1.3). Catalysed by aconitate hydratase: CLUP02_12452, CLUP02_14234. Alternatively: Citrate <=> Isocitrate (R01324, EC 4.2.1.3). Catalysed by aconitate hydratase: CLUP02_12452, CLUP02_14234.
(3) Isocitrate => 2-Oxoglutarate. Isocitrate + NADP+ <=> Oxalosuccinate + NADPH + H+ (R01899, EC 1.1.1.42). Catalysed by isocitrate dehydrogenase: CLUP02_10555. Then: Oxalosuccinate <=> 2-Oxoglutarate + CO2 (R00268, EC 1.1.1.42). Catalysed by isocitrate dehydrogenase: CLUP02_10555. Alternatively: Isocitrate + NADP+ <=> 2-Oxoglutarate + CO2 + NADPH + H+ (R00267, EC 1.1.1.42). Catalysed by isocitrate dehydrogenase: CLUP02_10555. Alternatively: Isocitrate + NAD+ <=> 2-Oxoglutarate + CO2 + NADH + H+ (R00709, EC 1.1.1.41). Catalysed by isocitrate dehydrogenase (NAD+): CLUP02_11683, CLUP02_17306.

## Reaction sequence 2
(1) 3-Methyl-2-oxobutanoic acid + Acetyl-CoA => alpha-Isopropylmalate. alpha-Isopropylmalate + CoA <=> Acetyl-CoA + 3-Methyl-2-oxobutanoic acid + H2O (R01213, EC 2.3.3.13). Catalysed by 2-isopropylmalate synthase: CLUP02_02307, CLUP02_09036.
(2) alpha-Isopropylmalate => (2R,3S)-3-Isopropylmalate. alpha-Isopropylmalate <=> 2-Isopropylmaleate + H2O (R03968, EC 4.2.1.33). Catalysed by 3-isopropylmalate dehydratase: CLUP02_17581. Then: (2R,3S)-3-Isopropylmalate <=> 2-Isopropylmaleate + H2O (R04001, EC 4.2.1.33). Catalysed by 3-isopropylmalate dehydratase: CLUP02_17581.
(3) (2R,3S)-3-Isopropylmalate => 4-Methyl-2-oxopentanoate. (2R,3S)-3-Isopropylmalate + NAD+ <=> (2S)-2-Isopropyl-3-oxosuccinate + NADH + H+ (R04426, EC 1.1.1.85). Catalysed by 3-isopropylmalate dehydrogenase: CLUP02_02299, CLUP02_06950. Then: 4-Methyl-2-oxopentanoate + CO2 <=> (2S)-2-Isopropyl-3-oxosuccinate (R01652). Non-enzymatic.

## Reaction sequence 3 (genes listed for only part of it)
(1) Pyruvate => (S)-2-Acetolactate. (S)-2-Acetolactate + CO2 <=> 2 Pyruvate (R00226, EC 2.2.1.6). Catalysed by acetolactate synthase I/II/III large subunit: CLUP02_12028; acetolactate synthase I/III small subunit: CLUP02_01163.
(2) (S)-2-Acetolactate => 3-Hydroxy-3-methyl-2-oxobutanoic acid. Reaction R05071.
(3) 3-Hydroxy-3-methyl-2-oxobutanoic acid => (R)-2,3-Dihydroxy-3-methylbutanoate. Reaction R04440.
(4) (R)-2,3-Dihydroxy-3-methylbutanoate => 3-Methyl-2-oxobutanoic acid. (R)-2,3-Dihydroxy-3-methylbutanoate <=> 3-Methyl-2-oxobutanoic acid + H2O (R04441, EC 4.2.1.9). Catalysed by dihydroxy-acid dehydratase: CLUP02_02415, CLUP02_09860.
(5) 3-Methyl-2-oxobutanoic acid <=> L-Valine. L-Valine + 2-Oxoglutarate <=> 3-Methyl-2-oxobutanoic acid + L-Glutamate (R01214, EC 2.6.1.42). Catalysed by branched-chain amino acid aminotransferase: CLUP02_02301, CLUP02_11335, CLUP02_11604, CLUP02_16410.
(6) New starting compound: 2-Oxobutanoate => (S)-2-Aceto-2-hydroxybutanoate. Pyruvate + 2-Oxobutanoate <=> (S)-2-Aceto-2-hydroxybutanoate + CO2 (R08648, EC 2.2.1.6). Catalysed by acetolactate synthase I/II/III large subunit: CLUP02_12028; acetolactate synthase I/III small subunit: CLUP02_01163.
(7) (S)-2-Aceto-2-hydroxybutanoate => (R)-3-Hydroxy-3-methyl-2-oxopentanoate. Reaction R05069.
(8) (R)-3-Hydroxy-3-methyl-2-oxopentanoate => (R)-2,3-Dihydroxy-3-methylpentanoate. Reaction R05068.
(9) (R)-2,3-Dihydroxy-3-methylpentanoate => (S)-3-Methyl-2-oxopentanoic acid. (R)-2,3-Dihydroxy-3-methylpentanoate <=> (S)-3-Methyl-2-oxopentanoic acid + H2O (R05070, EC 4.2.1.9). Catalysed by dihydroxy-acid dehydratase: CLUP02_02415, CLUP02_09860.
(10) (S)-3-Methyl-2-oxopentanoic acid <=> L-Isoleucine. L-Isoleucine + 2-Oxoglutarate <=> (S)-3-Methyl-2-oxopentanoic acid + L-Glutamate (R02199, EC 2.6.1.42). Catalysed by branched-chain amino acid aminotransferase: CLUP02_02301, CLUP02_11335, CLUP02_11604, CLUP02_16410.

## Reaction sequence 4 (genes listed for only part of it)
(1) L-Glutamate => N-Acetyl-L-glutamate. Reaction R00259.
(2) N-Acetyl-L-glutamate => N-Acetyl-L-glutamate 5-phosphate. ATP + N-Acetyl-L-glutamate <=> ADP + N-Acetyl-L-glutamate 5-phosphate (R02649, EC 2.7.2.8). Catalysed by N-acetyl-gamma-glutamyl-phosphate reductase / acetylglutamate kinase: CLUP02_09151.
(3) N-Acetyl-L-glutamate 5-phosphate => N-Acetyl-L-glutamate 5-semialdehyde. N-Acetyl-L-glutamate 5-semialdehyde + Orthophosphate + NADP+ <=> N-Acetyl-L-glutamate 5-phosphate + NADPH + H+ (R03443, EC 1.2.1.38). Catalysed by N-acetyl-gamma-glutamyl-phosphate reductase / acetylglutamate kinase: CLUP02_09151.
(4) N-Acetyl-L-glutamate 5-semialdehyde => N-Acetylornithine. N-Acetylornithine + 2-Oxoglutarate <=> N-Acetyl-L-glutamate 5-semialdehyde + L-Glutamate (R02283, EC 2.6.1.11). Catalysed by acetylornithine aminotransferase: CLUP02_02008.
(5) N-Acetylornithine => L-Ornithine. N-Acetylornithine + H2O <=> Acetate + L-Ornithine (R00669, EC 3.5.1.16). Catalysed by acetylornithine deacetylase: CLUP02_11578.

## Reaction sequence 5 (genes listed for only part of it)
(1) 2-Oxoglutarate + Acetyl-CoA => (R)-2-Hydroxybutane-1,2,4-tricarboxylate. Acetyl-CoA + H2O + 2-Oxoglutarate <=> (R)-2-Hydroxybutane-1,2,4-tricarboxylate + CoA (R00271, EC 2.3.3.14). Catalysed by homocitrate synthase: CLUP02_13734.
(2) (R)-2-Hydroxybutane-1,2,4-tricarboxylate => (Z)-But-1-ene-1,2,4-tricarboxylate. Reaction R03444.
(3) (Z)-But-1-ene-1,2,4-tricarboxylate => Homoisocitrate. Homoisocitrate <=> (Z)-But-1-ene-1,2,4-tricarboxylate + H2O (R04371, EC 4.2.1.36). Catalysed by homoaconitate hydratase: CLUP02_07655.
(4) Homoisocitrate => 2-Oxoadipate. Homoisocitrate + NAD+ <=> 2-Oxoadipate + CO2 + NADH + H+ (R01934, EC 1.1.1.87). Catalysed by homoisocitrate dehydrogenase: CLUP02_14367.

## Further reactions
* D-erythro-3-Methylmalate => 2-Oxobutanoate. 2-Oxobutanoate + CO2 + NADH + H+ <=> D-erythro-3-Methylmalate + NAD+ (R00994, EC 1.1.1.85). Catalysed by 3-isopropylmalate dehydrogenase: CLUP02_02299, CLUP02_06950.
* L-Aspartate => 4-Phospho-L-aspartate. ATP + L-Aspartate <=> ADP + 4-Phospho-L-aspartate (R00480, EC 2.7.2.4). Catalysed by aspartate kinase: CLUP02_16826.
* 4-Phospho-L-aspartate => L-Aspartate 4-semialdehyde. L-Aspartate 4-semialdehyde + Orthophosphate + NADP+ <=> 4-Phospho-L-aspartate + NADPH + H+ (R02291, EC 1.2.1.11). Catalysed by aspartate-semialdehyde dehydrogenase: CLUP02_14739.
* Links 2-Oxoglutarate + L-Phenylalanine and L-Glutamate + Phenylpyruvate. L-Phenylalanine + 2-Oxoglutarate <=> Phenylpyruvate + L-Glutamate (R00694, EC 2.6.1.1, 2.6.1.5, 2.6.1.57). Catalysed by aromatic amino acid aminotransferase I / 2-aminoadipate transaminase: CLUP02_05332, CLUP02_15557; aspartate aminotransferase, cytoplasmic: CLUP02_02929, CLUP02_06484, CLUP02_15372; aspartate aminotransferase, mitochondrial: CLUP02_00629.
* Links 2-Oxoglutarate + L-Tyrosine and L-Glutamate + 3-(4-Hydroxyphenyl)pyruvate. L-Tyrosine + 2-Oxoglutarate <=> 3-(4-Hydroxyphenyl)pyruvate + L-Glutamate (R00734, EC 2.6.1.1, 2.6.1.5, 2.6.1.57). Catalysed by aromatic amino acid aminotransferase I / 2-aminoadipate transaminase: CLUP02_05332, CLUP02_15557; aspartate aminotransferase, cytoplasmic: CLUP02_02929, CLUP02_06484, CLUP02_15372; aspartate aminotransferase, mitochondrial: CLUP02_00629.
* 2-Oxoglutarate => Succinyl-CoA. 2-Oxoglutarate + CoA + NAD+ <=> Succinyl-CoA + CO2 + NADH + H+ (R08549, EC 1.2.1.105). Catalysed by 2-oxoglutarate dehydrogenase E1 component: CLUP02_04917; dihydrolipoyl dehydrogenase: CLUP02_06189; 2-oxoglutarate dehydrogenase E2 component (dihydrolipoamide succinyltransferase): CLUP02_04918.
* Homoisocitrate => Oxaloglutarate. Homoisocitrate + NAD+ <=> Oxaloglutarate + NADH + H+ (R04862, EC 1.1.1.87). Catalysed by homoisocitrate dehydrogenase: CLUP02_14367.
* Oxaloglutarate => 2-Oxoadipate. Oxaloglutarate <=> 2-Oxoadipate + CO2 (R01936, EC 1.1.1.87). Catalysed by homoisocitrate dehydrogenase: CLUP02_14367.
* 2-Oxoadipate => Glutaryl-CoA. 2-Oxoadipate + CoA + NAD+ <=> Glutaryl-CoA + CO2 + NADH + H+ (R01933, EC 1.2.1.-). Catalysed by dihydrolipoyl dehydrogenase: CLUP02_06189; 2-oxoglutarate dehydrogenase E2 component (dihydrolipoamide succinyltransferase): CLUP02_04918.
* 2-Oxoadipate <=> L-2-Aminoadipate. L-2-Aminoadipate + 2-Oxoglutarate <=> 2-Oxoadipate + L-Glutamate (R01939, EC 2.6.1.39). Catalysed by aromatic amino acid aminotransferase I / 2-aminoadipate transaminase: CLUP02_05332, CLUP02_15557.
* Pyruvate => Acetyl-CoA. Pyruvate + CoA + NAD+ <=> Acetyl-CoA + CO2 + NADH + H+ (R00209, EC 1.2.1.104). Catalysed by pyruvate dehydrogenase E1 component subunit alpha: CLUP02_03624; dihydrolipoyl dehydrogenase: CLUP02_06189; pyruvate dehydrogenase E2 component (dihydrolipoyllysine-residue acetyltransferase): CLUP02_15797.
* 3-Methyl-2-oxobutanoic acid => 2-Methylpropanoyl-CoA. 3-Methyl-2-oxobutanoic acid + CoA + NAD+ <=> 2-Methylpropanoyl-CoA + CO2 + NADH + H+ (R01210, EC 1.2.1.25). Catalysed by 2-oxoisovalerate dehydrogenase E1 component subunit alpha: CLUP02_00288; 2-oxoisovalerate dehydrogenase E1 component subunit beta: CLUP02_00440; dihydrolipoyl dehydrogenase: CLUP02_06189; 2-oxoisovalerate dehydrogenase E2 component (dihydrolipoyl transacylase): CLUP02_05450.
* 2-Oxobutanoate <=> (S)-2-Aminobutanoate. (S)-2-Aminobutanoate + 2-Oxoglutarate <=> 2-Oxobutanoate + L-Glutamate (R10991, EC 2.6.1.42). Catalysed by branched-chain amino acid aminotransferase: CLUP02_02301, CLUP02_11335, CLUP02_11604, CLUP02_16410.
* (S)-3-Methyl-2-oxopentanoic acid => (S)-2-Methylbutanoyl-CoA. (S)-3-Methyl-2-oxopentanoic acid + CoA + NAD+ <=> (S)-2-Methylbutanoyl-CoA + CO2 + NADH + H+ (R03171, EC 1.2.1.25). Catalysed by 2-oxoisovalerate dehydrogenase E1 component subunit alpha: CLUP02_00288; 2-oxoisovalerate dehydrogenase E1 component subunit beta: CLUP02_00440; dihydrolipoyl dehydrogenase: CLUP02_06189; 2-oxoisovalerate dehydrogenase E2 component (dihydrolipoyl transacylase): CLUP02_05450.
* Oxaloacetate <=> L-Aspartate. L-Aspartate + 2-Oxoglutarate <=> Oxaloacetate + L-Glutamate (R00355, EC 2.6.1.1). Catalysed by aspartate aminotransferase, cytoplasmic: CLUP02_02929, CLUP02_06484, CLUP02_15372; aspartate aminotransferase, mitochondrial: CLUP02_00629.
* alpha-Isopropylmalate => (2R,3S)-3-Isopropylmalate. (2R,3S)-3-Isopropylmalate <=> alpha-Isopropylmalate (R10170, EC 4.2.1.33). Catalysed by 3-isopropylmalate dehydratase: CLUP02_17581.
* (2R,3S)-3-Isopropylmalate => 4-Methyl-2-oxopentanoate. (2R,3S)-3-Isopropylmalate + NAD+ <=> 4-Methyl-2-oxopentanoate + CO2 + NADH + H+ (R10052, EC 1.1.1.85). Catalysed by 3-isopropylmalate dehydrogenase: CLUP02_02299, CLUP02_06950.
* 4-Methyl-2-oxopentanoate <=> L-Leucine. L-Leucine + 2-Oxoglutarate <=> 4-Methyl-2-oxopentanoate + L-Glutamate (R01090, EC 2.6.1.42). Catalysed by branched-chain amino acid aminotransferase: CLUP02_02301, CLUP02_11335, CLUP02_11604, CLUP02_16410.
* 4-Methyl-2-oxopentanoate => 3-Methylbutanoyl-CoA. 4-Methyl-2-oxopentanoate + CoA + NAD+ <=> 3-Methylbutanoyl-CoA + CO2 + NADH + H+ (R01651, EC 1.2.1.25). Catalysed by 2-oxoisovalerate dehydrogenase E1 component subunit alpha: CLUP02_00288; 2-oxoisovalerate dehydrogenase E1 component subunit beta: CLUP02_00440; dihydrolipoyl dehydrogenase: CLUP02_06189; 2-oxoisovalerate dehydrogenase E2 component (dihydrolipoyl transacylase): CLUP02_05450.
* L-Alanine <=> Pyruvate. L-Alanine + Glyoxylate <=> Pyruvate + Glycine (R00369, EC 2.6.1.44). Catalysed by alanine-glyoxylate transaminase / serine-glyoxylate transaminase / serine-pyruvate transaminase: CLUP02_00859.
* Links 2-Oxo-5-methylthiopentanoic acid and Homomethionine. 2-Oxo-5-methylthiopentanoic acid + L-Amino acid <=> Homomethionine + 2-Oxo acid (R08622, EC 2.6.1.-). Catalysed by branched-chain amino acid aminotransferase: CLUP02_02301, CLUP02_11335, CLUP02_11604, CLUP02_16410.
* Links 2-Oxo-6-methylthiohexanoic acid and Dihomomethionine. 2-Oxo-6-methylthiohexanoic acid + L-Amino acid <=> Dihomomethionine + 2-Oxo acid (R08626, EC 2.6.1.-). Catalysed by branched-chain amino acid aminotransferase: CLUP02_02301, CLUP02_11335, CLUP02_11604, CLUP02_16410.

Name of this pathway: 2-Oxocarboxylic acid metabolism - Colletotrichum lupini
KEGG pathway clup01210
Class: Pathway map

## Modules complete in this genome
* Citrate cycle, first carbon oxidation, oxaloacetate => 2-oxoglutarate (M00010)
* Leucine biosynthesis, 2-oxoisovalerate => 2-oxoisocaproate (M00432)
